One subsystem of 655813.19 (emmamglass/ProbioticsAndWomensHealth), a genome-scale metabolic model of Streptococcus oralis ATCC 35037: 4 reactions and 1 gene.
The model file names no subsystems; reactions are grouped by the subsystem or pathway that their identifiers have in BiGG, VMH, KEGG or MetaCyc, so a group may be only a fragment of its pathway.
Identifiers like rha:RHA1_ro09085 are KEGG genes, often of other species, which seem to stand in for this genome's matching genes.

- (+)-Limonene + NADPH + O2 + H+ => Limonene oxide + H2O + NADP in the cytosol. limonene,NADPH:oxygen oxidoreductase (EC 1.14.13.107), encoded by rha:RHA1_ro09085.
- Limonene + NADH + O2 + H+ => (4S)-Limonene-1,2-epoxide + H2O + NAD in the cytosol. (S)-limonene,NADH:oxygen oxidoreductase (EC 1.14.13.107), encoded by rha:RHA1_ro09085.
- NADH + O2 + H+ + (+)-Limonene => H2O + NAD + Limonene oxide in the cytosol. Limonene 1,2-Monooxygenase (EC 1.14.13.107), encoded by rha:RHA1_ro09085.
- NADPH + O2 + H+ + Limonene => H2O + NADP + (4S)-Limonene-1,2-epoxide in the cytosol. (S)-limonene,NADPH:oxygen oxidoreductase (EC 1.14.13.107), encoded by rha:RHA1_ro09085.

Subsystem: Limonene and pinene degradation